Thiamine metabolism in an organism or community that the file does not name
Subsystem of iCyh755 (Fxe/biomodels), a genome-scale metabolic model of an organism or community that the file does not name. It holds 4 reactions and 4 genes.
The model file names no subsystems; reactions are grouped by the subsystem or pathway that their identifiers have in BiGG, VMH, KEGG or MetaCyc, so a group may be only a fragment of its pathway.

reaction | equation | compartment | EC | gene rule | PMID
rxn03909: 1-Deoxy-D-xylulose-5-phosphate pyruvate-lyase (carboxylating) | Pyruvate + H+ + Glyceraldehyde3-phosphate => CO2 + 1-deoxy-D-xylulose5-phosphate | cytosol | 2.2.1.7 | Cyan8802_0484 | -
rxn02305: 2-Methyl-4-amino-5-hydroxymethylpyrimidine-diphosphate:4-methyl-5- | H+ + 4-Methyl-5--2-phosphoethyl-thiazole + 4-Amino-2-methyl-5-diphosphomethylpyrimidine => PPi + Thiamine phosphate | cytosol | 2.5.1.3 | Cyan8802_2684 | -
rxn00438: ATP:thiamin-phosphate phosphotransferase | ATP + Thiamine phosphate => ADP + TPP | cytosol | 2.7.4.16 | Cyan8802_3257 | -
rxn00436: TPP phosphohydrolase | H2O + TPP => H+ + Phosphate + Thiamine phosphate | cytosol | 3.6.1.15 | Cyan8802_1396 | -